Reactions with no subsystem in an organism or community that the file does not name (part 5 of 6)
Subsystem of model_updatedBiggDatabase (BioSystemsUM/bit-analysis), a genome-scale metabolic model of an organism or community that the file does not name. It holds 845 reactions and 541 genes.

reaction | equation | compartment | EC | gene rule | PMID
h c+nadph c+tdec2eACP c→dcaACP c+nadp c | tdec2eACP c Trans-Dec-2-enoyl-[acyl-carrier protein] + h c H+ + nadph c Nicotinamide adenine dinucleotide phosphate - reduced -> nadp c Nicotinamide adenine dinucleotide phosphate + dcaACP c Decanoyl-ACP (n-C10:0ACP) | cytosol | 2.3.1.86 | NP_216962 or NP_216660 or NP_217226 or YP_177665 or NP_216535 or NP_215938 or NP_218440 or YP_177674 | -
h c+nadph c+trdox c→nadp c+trdrd c | h c H+ + nadph c Nicotinamide adenine dinucleotide phosphate - reduced + trdox c Oxidized thioredoxin -> nadp c Nicotinamide adenine dinucleotide phosphate + trdrd c Reduced thioredoxin | cytosol | 1.6.4.5, 1.8.1.9 | NP_216283 | -
gdp c+trdrd c→dgdp c+h2o c+trdox c | gdp c GDP C10H12N5O11P2 + trdrd c Reduced thioredoxin -> trdox c Oxidized thioredoxin + dgdp c DGDP C10H12N5O10P2 + h2o c H2O H2O | cytosol | 1.17.4.1 | YP_177833 | -
atp c+dgmp c⇌adp c+dgdp c | dgmp c DGMP C10H12N5O7P + atp c ATP C10H12N5O13P3 <-> adp c ADP C10H12N5O10P2 + dgdp c DGDP C10H12N5O10P2 | cytosol | 2.7.4.8, 2.7.4.12, 2.7.4.13 | YP_009030038 | -
atp c+dgdp c⇌adp c+dgtp c | dgdp c DGDP C10H12N5O10P2 + atp c ATP C10H12N5O13P3 <-> adp c ADP C10H12N5O10P2 + dgtp c DGTP C10H12N5O13P3 | cytosol | 2.7.4.6 | NP_215477 | -
0.7237datp c+0.89986dctp c+0.89986dgtp c+0.7237dttp c→3.24711ppi c+bm dna c | 0.7237 datp c DATP C10H12N5O12P3 + 0.89986 dctp c DCTP C9H12N3O13P3 + 0.89986 dgtp c DGTP C10H12N5O13P3 + 0.7237 dttp c DTTP C10H13N2O14P3 -> bm_dna_c_DNA component of biomass + 3.24711 ppi c Diphosphate | cytosol | - | - | -
trdrd c+udp c→dudp c+h2o c+trdox c | udp c UDP C9H11N2O12P2 + trdrd c Reduced thioredoxin -> dudp c DUDP C9H11N2O11P2 + trdox c Oxidized thioredoxin + h2o c H2O H2O | cytosol | 1.17.4.1 | YP_177833 | -
metsox S L c+trdrd c→h2o c+met L c+trdox c | trdrd c Reduced thioredoxin + metsox S L c L-Methionine Sulfoxide -> met L c L-Methionine + trdox c Oxidized thioredoxin + h2o c H2O H2O | cytosol | 1.8.4.13, 1.8.4.14 | NP_216921 | -
adp c+trdrd c→dadp c+h2o c+trdox c | adp c ADP C10H12N5O10P2 + trdrd c Reduced thioredoxin -> trdox c Oxidized thioredoxin + dadp c DADP C10H12N5O9P2 + h2o c H2O H2O | cytosol | 1.17.4.1 | YP_177833 | -
atp c+dadp c⇌adp c+datp c | dadp c DADP C10H12N5O9P2 + atp c ATP C10H12N5O13P3 <-> adp c ADP C10H12N5O10P2 + datp c DATP C10H12N5O12P3 | cytosol | 2.7.4.6 | NP_215477 | -
atp c+damp c⇌adp c+dadp c | damp c DAMP C10H12N5O6P + atp c ATP C10H12N5O13P3 <-> adp c ADP C10H12N5O10P2 + dadp c DADP C10H12N5O9P2 | cytosol | 2.7.4.3, 2.7.4.11, 2.7.4.13 | NP_216374 | -
paps c+trdrd c→2.0h c+pap c+so3 c+trdox c | paps c 3'-Phosphoadenylyl sulfate + trdrd c Reduced thioredoxin -> 2 h c H+ + pap c Adenosine 3',5'-bisphosphate + trdox c Oxidized thioredoxin + so3 c Sulfite | cytosol | 1.8.4.8 | NP_215237 | -
air c+co2 c⇌5aizc c+h c | co2 c CO2 CO2 + air c 5-amino-1-(5-phospho-D-ribosyl)imidazole <-> h c H+ + 5aizc c 5-amino-1-(5-phospho-D-ribosyl)imidazole-4-carboxylate | cytosol | 4.1.1.21 | NP_214949 | -
atp c+g1p c+h c→adpglc c+ppi c | h c H+ + g1p c D-Glucose 1-phosphate + atp c ATP C10H12N5O13P3 -> ppi c Diphosphate + adpglc c ADPglucose C16H23N5O15P2 | cytosol | 2.7.7.27 | NP_217316 or NP_214716 | -
adpglc c+glyc3p c→adp c+h c+glcglycp c | glyc3p c Glycerol 3-phosphate + adpglc c ADPglucose C16H23N5O15P2 -> adp c ADP C10H12N5O10P2 + h c H+ + glcglycp c 2-(beta-D-Glucosyl)-sn-glycerol 3-phosphate | cytosol | 2.4.1.213 | NP_215729 | -
e4p c+h2o c+nad c⇌4per c+2.0h c+nadh c | nad c Nicotinamide adenine dinucleotide + h2o c H2O H2O + e4p c D-Erythrose 4-phosphate <-> 2 h c H+ + nadh c Nicotinamide adenine dinucleotide - reduced + 4per c 4-Phospho-D-erythronate | cytosol | 1.2.1.72 | NP_214950 | -
2.0h c+h2o c+Ncbmpts c→co2 c+nh4 c+ptrc c | 2 h c H+ + Ncbmpts c N-Carbamoylputrescine + h2o c H2O H2O -> co2 c CO2 CO2 + ptrc c Putrescine + nh4 c Ammonium | cytosol | - | NP_214939 | -
ametam c+ptrc c→5mta c+h c+spmd c | ametam c S-Adenosylmethioninamine + ptrc c Putrescine -> h c H+ + spmd c Spermidine + 5mta c 5-Methylthioadenosine | cytosol | 2.5.1.16 | - | -
2.0h c+nadh c+1p3h5c c→nad c+4hpro LT c | 2 h c H+ + nadh c Nicotinamide adenine dinucleotide - reduced + 1p3h5c c L 1 Pyrroline 3 hydroxy 5 carboxylate C5H6NO3 -> 4hpro LT c Trans 4 Hydroxy L proline C5H9NO3 + nad c Nicotinamide adenine dinucleotide | cytosol | 1.5.1.2, 1.5.1.12 | NP_216128 | -
3pg c+nad c→3php c+h c+nadh c | nad c Nicotinamide adenine dinucleotide + 3pg c 3-Phospho-D-glycerate -> h c H+ + nadh c Nicotinamide adenine dinucleotide - reduced + 3php c 3-Phosphohydroxypyruvate | cytosol | 1.1.1.95 | NP_215010 | -
gthrd c+lald D c+nad c⇌h c+lgt S c+nadh c | nad c Nicotinamide adenine dinucleotide + lald D c D-Lactaldehyde + gthrd c Reduced glutathione <-> h c H+ + nadh c Nicotinamide adenine dinucleotide - reduced + lgt S c (R)-S-Lactoylglutathione | cytosol | - | NP_218242 or NP_214773 or NP_214645 or NP_216900 | -
h c+h2o c+25dhpp c→5apru c+nh4 c | h c H+ + 25dhpp c 2 5 Diamino 6 hydroxy 4 5 phosphoribosylamino pyrimidine C9H14N5O8P + h2o c H2O H2O -> 5apru c 5-Amino-6-(5'-phosphoribosylamino)uracil + nh4 c Ammonium | cytosol | - | YP_177990 | -
h c+nadh c+tmrs2eACP c→myrsACP c+nad c | h c H+ + nadh c Nicotinamide adenine dinucleotide - reduced + tmrs2eACP c Trans-Tetradec-2-enoyl-[acyl-carrier protein] -> nad c Nicotinamide adenine dinucleotide + myrsACP c Myristoyl-ACP (n-C14:0ACP) | cytosol | - | YP_177665 or NP_218440 or YP_177674 | -
kdo2lipid4L c+myrsACP c→ACP c+lipa c | kdo2lipid4L c KDO(2)-lipid IV(A) with laurate + myrsACP c Myristoyl-ACP (n-C14:0ACP) -> lipa c KDO(2)-lipid (A) + ACP c Acyl carrier protein | cytosol | 2.3.1.243 | - | -
myrsACP c+kdo2lipid4Ln c→ACP c+lipan c | kdo2lipid4Ln c KDO(2)-lipid IV(A) with laurate (glucosediaminyl) + myrsACP c Myristoyl-ACP (n-C14:0ACP) -> ACP c Acyl carrier protein + lipan c KDO(2)-lipid (A) (glucosediaminyl) | cytosol | - | - | -
nad c+r3mmal c→2obut c+co2 c+nadh c | r3mmal c D-erythro-3-Methylmalate + nad c Nicotinamide adenine dinucleotide -> nadh c Nicotinamide adenine dinucleotide - reduced + co2 c CO2 CO2 + 2obut c 2-Oxobutanoate | cytosol | - | NP_217139 | -
2obut c+2hetdp c→2ahbut c+h c+thmpp c | 2obut c 2-Oxobutanoate + 2hetdp_c_2-(alpha-Hydroxyethyl)thiamine diphosphate -> h c H+ + thmpp c Thiamine diphosphate + 2ahbut c (S)-2-Aceto-2-hydroxybutanoate | cytosol | - | NP_215011 and NP_217017 and NP_217571 and YP_177814 and NP_217740 and YP_177994 | -
h c+pphn c→co2 c+h2o c+phpyr c | h c H+ + pphn c Prephenate -> phpyr c Phenylpyruvate + co2 c CO2 CO2 + h2o c H2O H2O | cytosol | 4.2.1.91, 4.2.1.51 | NP_216259 | -
gly c+h c+lpro c→co2 c+alpro c | h c H+ + gly c Glycine + lpro c Lipoylprotein S2X -> alpro c S Aminomethyldihydrolipoylprotein CH6NS2X + co2 c CO2 CO2 | cytosol | 1.4.4.2 | - | -
1pyr5c c+2.0h c+nadh c→nad c+pro L c | 2 h c H+ + nadh c Nicotinamide adenine dinucleotide - reduced + 1pyr5c c 1-Pyrroline-5-carboxylate -> pro L c L-Proline + nad c Nicotinamide adenine dinucleotide | cytosol | 1.5.1.2, 1.5.99.8 | NP_216128 | -
nad c+dhlplarg c→h c+nadh c+lplarg c | nad c Nicotinamide adenine dinucleotide + dhlplarg c Dihydrolipoyl carrier protein LarG -> h c H+ + nadh c Nicotinamide adenine dinucleotide - reduced + lplarg c Lipoyl carrier protein LarG | cytosol | - | NP_214563 and NP_216830 and YP_007411507 and NP_217324 and NP_215383 and NP_216337 | -
h c+nadh c+q8 c→nad c+q8h2 c | h c H+ + nadh c Nicotinamide adenine dinucleotide - reduced + q8 c Ubiquinone-8 -> nad c Nicotinamide adenine dinucleotide + q8h2 c Ubiquinol-8 | cytosol | - | NP_215950 or NP_217190 | -
2.0amet c+fe2 c+nad c+uppg3 c→2.0ahcys c+5.0h c+nadh c+sheme c | uppg3 c Uroporphyrinogen III + nad c Nicotinamide adenine dinucleotide + fe2 c Fe2+ mitochondria + 2 amet c S-Adenosyl-L-methionine -> 2 ahcys c S-Adenosyl-L-homocysteine + sheme c Siroheme C42H36FeN4O16 + 5 h c H+ + nadh c Nicotinamide adenine dinucleotide - reduced | cytosol | - | - | -
h c+nadph c+toct2eACP c→nadp c+ocACP c | h c H+ + nadph c Nicotinamide adenine dinucleotide phosphate - reduced + toct2eACP c Trans-Oct-2-enoyl-[acyl-carrier protein] -> ocACP c Octanoyl-ACP (n-C8:0ACP) + nadp c Nicotinamide adenine dinucleotide phosphate | cytosol | 2.3.1.86 | NP_216962 or NP_216660 or NP_217226 or YP_177665 or NP_216535 or NP_215938 or NP_218440 or YP_177674 | -
4abutn c+h2o c+nad c→4abut c+2.0h c+nadh c | nad c Nicotinamide adenine dinucleotide + 4abutn c 4-Aminobutanal + h2o c H2O H2O -> 4abut c 4-Aminobutanoate + 2 h c H+ + nadh c Nicotinamide adenine dinucleotide - reduced | cytosol | 1.2.1.3, 1.2.1.19 | NP_217224 or NP_217947 or YP_177979 or NP_217554 or NP_218275 or NP_217896 or YP_177667 | -
h2o c+2.0nad c+udpg c→3.0h c+2.0nadh c+udpglcur c | 2 nad c Nicotinamide adenine dinucleotide + udpg c UDPglucose + h2o c H2O H2O -> 3 h c H+ + 2 nadh c Nicotinamide adenine dinucleotide - reduced + udpglcur c UDP-D-glucuronate | cytosol | 1.1.1.22 | NP_216102 | -
atp c+pro L c+trnapro c→amp c+ppi c+protrna c | trnapro c TRNA(Pro) + pro L c L-Proline + atp c ATP C10H12N5O13P3 -> amp c AMP C10H12N5O7P + protrna c L-Prolyl-tRNA(Pro) + ppi c Diphosphate | cytosol | 6.1.1.15 | NP_216909 | -
h2o c+lgt S c→gthrd c+h c+lac D c | lgt S c (R)-S-Lactoylglutathione + h2o c H2O H2O -> h c H+ + lac D c D-Lactate + gthrd c Reduced glutathione | cytosol | 3.1.2.6 | YP_177877 or NP_217487 | -
fald c+gthrd c⇌hmgth c | fald c Formaldehyde + gthrd c Reduced glutathione <-> hmgth c Hydroxymethylglutathione | cytosol | 4.4.1.22 | - | -
14glucan c+adpglc c→adp c+glycogen c+h c | 14glucan c 1,4-alpha-D-glucan + adpglc c ADPglucose C16H23N5O15P2 -> adp c ADP C10H12N5O10P2 + h c H+ + glycogen c Glycogen C6H10O5 | cytosol | - | NP_216770 or NP_216954 | -
glycogen c+h2o c→14glucan c+glc D c | glycogen c Glycogen C6H10O5 + h2o c H2O H2O -> 14glucan c 1,4-alpha-D-glucan + glc D c D-Glucose | cytosol | - | - | -
atp c+glc D c→adp c+g6p c+h c | glc D c D-Glucose + atp c ATP C10H12N5O13P3 -> adp c ADP C10H12N5O10P2 + h c H+ + g6p c D-Glucose 6-phosphate | cytosol | 2.7.1.2, 2.7.1.1 | NP_217415 | -
g6p c→mi1p D c | g6p c D-Glucose 6-phosphate -> mi1p D c 1D-myo-Inositol 1-phosphate | cytosol | 5.5.1.4 | NP_215011 or NP_217017 or NP_217571 or YP_177814 or YP_177994 | -
h2o c+mi1p D c→inost c+pi c | h2o c H2O H2O + mi1p D c 1D-myo-Inositol 1-phosphate -> pi c Phosphate + inost c Myo-Inositol | cytosol | 3.1.3.25 | NP_215973 or NP_215845 | -
glycogen c→bglycogen c | glycogen c Glycogen C6H10O5 -> bglycogen c Branching glycogen | cytosol | 2.4.1.18 | NP_216954 | -
atp c+cobalt2 c+h2o c+hgbam c→adp c+2.0h c+pi c+co2dam c | hgbam c Hydrogenobyrinate a,c diamide + cobalt2 c Co2+ + atp c ATP C10H12N5O13P3 + h2o c H2O H2O -> pi c Phosphate + adp c ADP C10H12N5O10P2 + 2 h c H+ + co2dam c Cob(II)yrinate a,c diamide | cytosol | 6.6.1.2 | NP_214982 | -
accoa c+ser L c⇌acser c+coa c | accoa c Acetyl-CoA + ser L c L-Serine <-> acser c O-Acetyl-L-serine + coa c Coenzyme A | cytosol | 2.3.1.30 | NP_216680 | -
acser c+h2s c→ac c+cys L c+h c | acser c O-Acetyl-L-serine + h2s c Hydrogen sulfide -> ac c Acetate + h c H+ + cys L c L-Cysteine | cytosol | 2.5.1.65, 2.5.1.47 | NP_218272 or NP_215632 or YP_177799 or NP_215697 | -
atp c+cys L c+trnacys c→amp c+cystrna c+ppi c | trnacys c TRNA(Cys) + atp c ATP C10H12N5O13P3 + cys L c L-Cysteine -> amp c AMP C10H12N5O7P + cystrna c L-Cysteinyl-tRNA(Cys) + ppi c Diphosphate | cytosol | 6.1.1.15, 6.1.1.16 | NP_214991 | -
amet c+cys L c+dtbt c→ala L c+btn c+dad 5 c+h c+met L c | dtbt c Dethiobiotin + amet c S-Adenosyl-L-methionine + cys L c L-Cysteine -> h c H+ + btn c Biotin + met L c L-Methionine + ala L c L-Alanine + dad 5 c 5'-Deoxyadenosine | cytosol | - | - | -
4ppan c+atp c+cys L c→4ppcys c+amp c+h c+ppi c | 4ppan c D-4'-Phosphopantothenate + atp c ATP C10H12N5O13P3 + cys L c L-Cysteine -> amp c AMP C10H12N5O7P + h c H+ + ppi c Diphosphate + 4ppcys c N-((R)-4-Phosphopantothenoyl)-L-cysteine | cytosol | 6.3.2.5 | NP_217944 | -
cys L c+enz c→ala L c+enz S c | enz_c_Cysteine enzyme + cys L c L-Cysteine -> enz_S_c_Sulfocysteine enzyme + ala L c L-Alanine | cytosol | - | NP_215810 or NP_217024 or NP_217988 | -
4ppan c+ctp c+cys L c→4ppcys c+cdp c+h c+pi c | 4ppan c D-4'-Phosphopantothenate + ctp c CTP C9H12N3O14P3 + cys L c L-Cysteine -> pi c Phosphate + h c H+ + cdp c CDP C9H12N3O11P2 + 4ppcys c N-((R)-4-Phosphopantothenoyl)-L-cysteine | cytosol | 6.3.2.5 | NP_217944 | -
atp c+cdp c⇌adp c+ctp c | cdp c CDP C9H12N3O11P2 + atp c ATP C10H12N5O13P3 <-> adp c ADP C10H12N5O10P2 + ctp c CTP C9H12N3O14P3 | cytosol | 2.7.4.6 | NP_215477 | -
chor c+gln L c→anth c+glu L c+h c+pyr c | chor c Chorismate + gln L c L-Glutamine -> anth c Anthranilate + h c H+ + glu L c L-Glutamate + pyr c Pyruvate | cytosol | 4.1.3.27 | NP_215650 and NP_215427 | -
asp L c+atp c+gln L c+h2o c→amp c+asn L c+glu L c+h c+ppi c | asp L c L-Aspartate + atp c ATP C10H12N5O13P3 + h2o c H2O H2O + gln L c L-Glutamine -> amp c AMP C10H12N5O7P + h c H+ + glu L c L-Glutamate + asn L c L-Asparagine + ppi c Diphosphate | cytosol | 6.3.5.4 | YP_177930 or (NP_215172 and NP_215598 and NP_217932 and NP_215568 and NP_214742 and YP_177932 and YP_177783 and NP_217650) | -
gln L c+prlp c→aicar c+eig3p c+glu L c+h c | prlp c 5-[(5-phospho-1-deoxyribulos-1-ylamino)methylideneamino]-1-(5-phosphoribosyl)imidazole-4-carboxamide + gln L c L-Glutamine -> aicar c 5-Amino-1-(5-Phospho-D-ribosyl)imidazole-4-carboxamide + h c H+ + glu L c L-Glutamate + eig3p c D-erythro-1-(Imidazol-4-yl)glycerol 3-phosphate | cytosol | - | NP_217263 or (NP_218060 and NP_217263 and NP_216882) or NP_216882 | -
eig3p c→h2o c+imacp c | eig3p c D-erythro-1-(Imidazol-4-yl)glycerol 3-phosphate -> imacp c 3-(Imidazol-4-yl)-2-oxopropyl phosphate + h2o c H2O H2O | cytosol | 4.2.1.19 | NP_214596 | -
atp c+gln L c+h2o c+xmp c→amp c+glu L c+gmp c+2.0h c+ppi c | atp c ATP C10H12N5O13P3 + h2o c H2O H2O + xmp c Xanthosine 5'-phosphate + gln L c L-Glutamine -> amp c AMP C10H12N5O7P + 2 h c H+ + gmp c GMP C10H12N5O8P + glu L c L-Glutamate + ppi c Diphosphate | cytosol | 6.3.5.2 | NP_215351 | -
atp c+gln L c+h2o c+utp c→adp c+ctp c+glu L c+2.0h c+pi c | utp c UTP C9H11N2O15P3 + atp c ATP C10H12N5O13P3 + h2o c H2O H2O + gln L c L-Glutamine -> pi c Phosphate + adp c ADP C10H12N5O10P2 + 2 h c H+ + glu L c L-Glutamate + ctp c CTP C9H12N3O14P3 | cytosol | 6.3.4.2 | NP_214698 | -
atp c+f6p c→adp c+fdp c+h c | atp c ATP C10H12N5O13P3 + f6p c D-Fructose 6-phosphate -> adp c ADP C10H12N5O10P2 + h c H+ + fdp c D-Fructose 1,6-bisphosphate | cytosol | 2.7.1.11 | NP_215315 | -
fdp c+h2o c→f6p c+pi c | fdp c D-Fructose 1,6-bisphosphate + h2o c H2O H2O -> pi c Phosphate + f6p c D-Fructose 6-phosphate | cytosol | 3.1.3.11 | NP_214597 | -
g6p B c⇌f6p c | g6p B c Beta D glucose 6 phosphate C6H11O9P <-> f6p c D-Fructose 6-phosphate | cytosol | 5.3.1.9 | NP_216619 | -
e4p c+xu5p D c⇌f6p c+g3p c | xu5p D c D-Xylulose 5-phosphate + e4p c D-Erythrose 4-phosphate <-> g3p c Glyceraldehyde 3-phosphate + f6p c D-Fructose 6-phosphate | cytosol | 2.2.1.1 | NP_215129 | -
gal1p c+udpg c⇌g1p c+udpgal c | udpg c UDPglucose + gal1p c Alpha-D-Galactose 1-phosphate <-> g1p c D-Glucose 1-phosphate + udpgal c UDPgalactose | cytosol | 2.7.7.12 | - | -
udpg c⇌udpgal c | udpg c UDPglucose <-> udpgal c UDPgalactose | cytosol | 5.1.3.2 | NP_216520 or YP_007410963 or NP_217223 or NP_215054 or NP_217794 or NP_218371 | -
h2o c+hisp c→histd c+pi c | hisp c L-Histidinol phosphate + h2o c H2O H2O -> pi c Phosphate + histd c L-Histidinol | cytosol | 3.1.3.15 | NP_215973 or NP_215845 | -
chor c+nh3 c→anth c+h2o c+pyr c | chor c Chorismate + nh3 c Ammonia -> anth c Anthranilate + pyr c Pyruvate + h2o c H2O H2O | cytosol | - | NP_215650 and NP_215427 | -
atp c+his L c+trnahis c→amp c+histrna c+ppi c | his L c L-Histidine + trnahis c TRNA(His) + atp c ATP C10H12N5O13P3 -> amp c AMP C10H12N5O7P + ppi c Diphosphate + histrna c L-Histidyl-tRNA(His) | cytosol | 6.1.1.21 | NP_218360 | -
atp c+udp c⇌adp c+utp c | udp c UDP C9H11N2O12P2 + atp c ATP C10H12N5O13P3 <-> utp c UTP C9H11N2O15P3 + adp c ADP C10H12N5O10P2 | cytosol | 2.7.4.6 | NP_215477 | -
h2o c+oaa c+ppcoa c→2mcit c+coa c+h c | oaa c Oxaloacetate + ppcoa c Propanoyl-CoA + h2o c H2O H2O -> h c H+ + 2mcit c 2-Methylcitrate + coa c Coenzyme A | cytosol | 2.3.3.5 | NP_214625 | -
atp c+hco3 c+ppcoa c→adp c+h c+mmcoa S c+pi c | ppcoa c Propanoyl-CoA + atp c ATP C10H12N5O13P3 + hco3 c Bicarbonate -> pi c Phosphate + adp c ADP C10H12N5O10P2 + h c H+ + mmcoa S c (S)-Methylmalonyl-CoA | cytosol | 6.4.1.3 | - | -
mmcoa R c⇌mmcoa S c | mmcoa R c (R)-Methylmalonyl-CoA <-> mmcoa S c (S)-Methylmalonyl-CoA | cytosol | 5.1.99.1 | NP_216933 | -
air c+atp c+hco3 c→5caiz c+adp c+h c+pi c | air c 5-amino-1-(5-phospho-D-ribosyl)imidazole + atp c ATP C10H12N5O13P3 + hco3 c Bicarbonate -> pi c Phosphate + adp c ADP C10H12N5O10P2 + h c H+ + 5caiz c 5-phosphoribosyl-5-carboxyaminoimidazole | cytosol | 6.3.4.18 | NP_218204 | -
q8 c+succ c→fum c+q8h2 c | succ c Succinate + q8 c Ubiquinone-8 -> fum c Fumarate + q8h2 c Ubiquinol-8 | cytosol | - | - | -
asp L c+fum c→h c+iasp c+succ c | fum c Fumarate + asp L c L-Aspartate -> h c H+ + succ c Succinate + iasp c Iminoaspartate | cytosol | - | NP_217238 or NP_217592 or NP_216767 or NP_217694 | -
dhap c+iasp c→2.0h2o c+pi c+quln c | iasp c Iminoaspartate + dhap c Dihydroxyacetone phosphate -> pi c Phosphate + 2 h2o c H2O H2O + quln c Quinolinate | cytosol | 2.5.1.72 | NP_216566 | -
fum c+h2o c⇌mal L c | fum c Fumarate + h2o c H2O H2O <-> mal L c L-Malate | cytosol | 4.2.1.2 | NP_218435 | -
3mob c+h2o c+mlthf c→2dhp c+thf c | 3mob c 3-Methyl-2-oxobutanoate + mlthf c 5,10-Methylenetetrahydrofolate + h2o c H2O H2O -> thf c 5,6,7,8-Tetrahydrofolate + 2dhp c 2-Dehydropantoate | cytosol | 2.1.2.11 | YP_009030041 | -
atp c+skm c→adp c+h c+skm5p c | skm c Shikimate + atp c ATP C10H12N5O13P3 -> adp c ADP C10H12N5O10P2 + h c H+ + skm5p c Shikimate 5-phosphate | cytosol | 2.7.1.71 | NP_216716 | -
gdpddman c→gdpofuc c | gdpddman c GDP-4-dehydro-6-deoxy-D-mannose -> gdpofuc c GDP-4-oxo-L-fucose | cytosol | - | NP_216520 or NP_215054 or YP_177870 | -
cdpdtdecg c+glyc3p c→cmp c+h c+pgp140 c | cdpdtdecg c CDP-1,2-ditetradecanoylglycerol + glyc3p c Glycerol 3-phosphate -> h c H+ + cmp c CMP C9H12N3O8P + pgp140 c Phosphatidylglycerophosphate (ditetradecanoyl, n-C14:0) | cytosol | - | NP_216779 | -
cdpdodec11eg c+glyc3p c→cmp c+h c+pgp181 c | glyc3p c Glycerol 3-phosphate + cdpdodec11eg c CDP-1,2-dioctadec-11-enoylglycerol -> pgp181 c Phosphatidylglycerophosphate (dioctadec-11-enoyl, n-C18:1) + h c H+ + cmp c CMP C9H12N3O8P | cytosol | 2.7.8.5 | NP_216779 | -
h2o c+pgp181 c→pg181 c+pi c | pgp181 c Phosphatidylglycerophosphate (dioctadec-11-enoyl, n-C18:1) + h2o c H2O H2O -> pi c Phosphate + pg181 c Phosphatidylglycerol (dioctadec-11-enoyl, n-C18:1) | cytosol | 3.1.3.27 | - | -
cdpdddecg c+glyc3p c→cmp c+h c+pgp120 c | glyc3p c Glycerol 3-phosphate + cdpdddecg c CDP-1,2-didodecanoylglycerol -> h c H+ + cmp c CMP C9H12N3O8P + pgp120 c Phosphatidylglycerophosphate (didodecanoyl, n-C12:0) | cytosol | 2.7.8.5 | NP_216779 | -
cdpdhdec9eg c+glyc3p c→cmp c+h c+pgp161 c | cdpdhdec9eg c CDP-1,2-dihexadec-9-enoylglycerol + glyc3p c Glycerol 3-phosphate -> h c H+ + cmp c CMP C9H12N3O8P + pgp161 c Phosphatidylglycerophosphate (dihexadec-9-enoyl, n-C16:1) | cytosol | 2.7.8.5 | NP_216779 | -
h2o c+pgp161 c→pg161 c+pi c | pgp161 c Phosphatidylglycerophosphate (dihexadec-9-enoyl, n-C16:1) + h2o c H2O H2O -> pi c Phosphate + pg161 c Phosphatidylglycerol (dihexadec-9-enoyl, n-C16:1) | cytosol | 3.1.3.27 | - | -
cdpdtdec7eg c+glyc3p c→cmp c+h c+pgp141 c | glyc3p c Glycerol 3-phosphate + cdpdtdec7eg c CDP-1,2-ditetradec-7-enoylglycerol -> h c H+ + cmp c CMP C9H12N3O8P + pgp141 c Phosphatidylglycerophosphate (ditetradec-7-enoyl, n-C14:1) | cytosol | - | NP_216779 | -
cdpdodecg c+glyc3p c→cmp c+h c+pgp180 c | glyc3p c Glycerol 3-phosphate + cdpdodecg c CDP-1,2-dioctadecanoylglycerol -> h c H+ + cmp c CMP C9H12N3O8P + pgp180 c Phosphatidylglycerophosphate (dioctadecanoyl, n-C18:0) | cytosol | 2.7.8.5 | NP_216779 | -
h2o c+pgp180 c→pg180 c+pi c | pgp180 c Phosphatidylglycerophosphate (dioctadecanoyl, n-C18:0) + h2o c H2O H2O -> pg180 c Phosphatidylglycerol (dioctadecanoyl, n-C18:0) + pi c Phosphate | cytosol | 3.1.3.27 | - | -
2.0amet c+uppg3 c→2.0ahcys c+dscl c+h c | uppg3 c Uroporphyrinogen III + 2 amet c S-Adenosyl-L-methionine -> 2 ahcys c S-Adenosyl-L-homocysteine + h c H+ + dscl c Dihydrosirohydrochlorin | cytosol | 2.1.1.107 | NP_215997 | -
amet c+dtbt c+s c→btn c+dad 5 c+h c+met L c | dtbt c Dethiobiotin + amet c S-Adenosyl-L-methionine + s c Sulfur -> h c H+ + btn c Biotin + met L c L-Methionine + dad 5 c 5'-Deoxyadenosine | cytosol | 2.8.1.6 | YP_177692 | -
amet c+pre4 c→ahcys c+h c+pre5 c | pre4 c Precorrin 4 + amet c S-Adenosyl-L-methionine -> ahcys c S-Adenosyl-L-homocysteine + h c H+ + pre5 c Precorrin 5 | cytosol | 2.1.1.133 | NP_215997 | -
air c+amet c→dad 5 c+for c+h c+met L c+co c+4a2mpmpmd c | air c 5-amino-1-(5-phospho-D-ribosyl)imidazole + amet c S-Adenosyl-L-methionine -> co c Carbon monoxide + for c Formate + 4a2mpmpmd c 4-Amino-2-methyl-5-phosphomethylpyrimidine + h c H+ + met L c L-Methionine + dad 5 c 5'-Deoxyadenosine | cytosol | - | NP_214519 | -
atp c+4a2mpmpmd c→2mahmp c+adp c+h c | 4a2mpmpmd c 4-Amino-2-methyl-5-phosphomethylpyrimidine + atp c ATP C10H12N5O13P3 -> adp c ADP C10H12N5O10P2 + h c H+ + 2mahmp c 2-Methyl-4-amino-5-hydroxymethylpyrimidine diphosphate | cytosol | - | - | -
2dmmql8 c+amet c→ahcys c+h c+mql8 c | 2dmmql8 c 2-Demethylmenaquinol 8 + amet c S-Adenosyl-L-methionine -> ahcys c S-Adenosyl-L-homocysteine + mql8 c Menaquinol 8 + h c H+ | cytosol | 2.1.1.163 | NP_216920 | -
amet c+nadph c+tyr L c→4crsol c+dad 5 c+dhgly c+h c+met L c+nadp c | tyr L c L-Tyrosine + nadph c Nicotinamide adenine dinucleotide phosphate - reduced + amet c S-Adenosyl-L-methionine -> h c H+ + nadp c Nicotinamide adenine dinucleotide phosphate + dhgly c Dehydroglycine + met L c L-Methionine + 4crsol c P-Cresol + dad 5 c 5'-Deoxyadenosine | cytosol | 4.1.99.19 | NP_218423 | -
amet c+copre4 c→ahcys c+h c+copre5 c | amet c S-Adenosyl-L-methionine + copre4 c Cobalt-precorrin 4 -> ahcys c S-Adenosyl-L-homocysteine + h c H+ + copre5 c Cobalt-precorrin 5 | cytosol | 2.1.1.133 | NP_215997 | -
2.0amet c+nadph c+5hbzid c→2.0ahcys c+dmbzid c+h c+h2o c+nadp c | nadph c Nicotinamide adenine dinucleotide phosphate - reduced + 5hbzid c 5-hydroxybenzimidazole + 2 amet c S-Adenosyl-L-methionine -> 2 ahcys c S-Adenosyl-L-homocysteine + h c H+ + nadp c Nicotinamide adenine dinucleotide phosphate + h2o c H2O H2O + dmbzid c 5,6-Dimethylbenzimidazole | cytosol | - | - | -
dtdpglu c⇌dtdpgal c | dtdpglu c DTDPglucose <-> dtdpgal c Dtdp-galactose | cytosol | - | NP_216520 or NP_217223 or YP_007410963 or NP_215054 or NP_217794 or NP_218371 | -
dtdpglu c→h2o c+46dd4odtdpglc c | dtdpglu c DTDPglucose -> 46dd4odtdpglc c DTDP-4-oxo-6-deoxy-D-glucose + h2o c H2O H2O | cytosol | - | NP_216520 or NP_217223 or NP_215054 or NP_217794 or NP_218371 | -
46dd4odtdpglc c→dtdprham c | 46dd4odtdpglc c DTDP-4-oxo-6-deoxy-D-glucose -> dtdprham c DTDP-4-dehydro-beta-L-rhamnose | cytosol | - | YP_177887 | -
atp c+oaa c→adp c+co2 c+pep c | oaa c Oxaloacetate + atp c ATP C10H12N5O13P3 -> adp c ADP C10H12N5O10P2 + co2 c CO2 CO2 + pep c Phosphoenolpyruvate | cytosol | 4.1.1.49 | NP_216965 | -
gtp c+oaa c→co2 c+gdp c+pep c | oaa c Oxaloacetate + gtp c GTP C10H12N5O14P3 -> gdp c GDP C10H12N5O11P2 + co2 c CO2 CO2 + pep c Phosphoenolpyruvate | cytosol | 4.1.1.32 | NP_216965 | -
2mecdp c+nadph c→h2mb4p c+h2o c+nadp c | nadph c Nicotinamide adenine dinucleotide phosphate - reduced + 2mecdp c 2-C-methyl-D-erythritol 2,4-cyclodiphosphate -> nadp c Nicotinamide adenine dinucleotide phosphate + h2mb4p c 1-hydroxy-2-methyl-2-(E)-butenyl 4-diphosphate + h2o c H2O H2O | cytosol | - | NP_217317 | -
nadph c+selcys c→ala L c+nadp c+seln c | nadph c Nicotinamide adenine dinucleotide phosphate - reduced + selcys c Selenocysteine -> nadp c Nicotinamide adenine dinucleotide phosphate + seln c Selenide + ala L c L-Alanine | cytosol | - | NP_217988 or NP_217024 | -
indole c+ser L c→h2o c+trp L c | indole c Indole + ser L c L-Serine -> trp L c L-Tryptophan + h2o c H2O H2O | cytosol | 4.2.1.122, 4.2.1.20 | NP_214915 and NP_216762 | -
ser L c+ind c⇌h2o c+trp L c | ind c Indole + ser L c L-Serine <-> trp L c L-Tryptophan + h2o c H2O H2O | cytosol | - | NP_214915 and NP_216762 | -
atp c+trnatrp c+trp L c→amp c+ppi c+trptrna c | trp L c L-Tryptophan + atp c ATP C10H12N5O13P3 + trnatrp c TRNA(Trp) -> amp c AMP C10H12N5O7P + ppi c Diphosphate + trptrna c L-Tryptophanyl-tRNA(Trp) | cytosol | 6.1.1.2 | NP_216295 | -
3ig3p c+ser L c→g3p c+h2o c+trp L c | ser L c L-Serine + 3ig3p c C'-(3-Indolyl)-glycerol 3-phosphate -> g3p c Glyceraldehyde 3-phosphate + trp L c L-Tryptophan + h2o c H2O H2O | cytosol | 4.2.1.20 | NP_214915 and NP_216762 | -
3ig3p c→g3p c+ind c | 3ig3p c C'-(3-Indolyl)-glycerol 3-phosphate -> ind c Indole + g3p c Glyceraldehyde 3-phosphate | cytosol | - | NP_214915 and NP_216762 | -
nadph c+fol c→dhf c+nadp c | nadph c Nicotinamide adenine dinucleotide phosphate - reduced + fol c Folate -> nadp c Nicotinamide adenine dinucleotide phosphate + dhf c 7,8-Dihydrofolate | cytosol | 1.5.1.3 | NP_216383 | -
LalaDgluMdap c+atp c+uamr c→adp c+h c+pi c+ugmd c | uamr c UDP-N-acetylmuramate + LalaDgluMdap c L-alanine-D-glutamate-meso-2,6-diaminoheptanedioate + atp c ATP C10H12N5O13P3 -> pi c Phosphate + adp c ADP C10H12N5O10P2 + h c H+ + ugmd c UDP-N-acetylmuramoyl-L-alanyl-D-gamma-glutamyl-meso-2,6-diaminopimelate | cytosol | - | NP_217155 | -
LalaDgluMdapDala c+atp c+uamr c→adp c+h c+pi c+um4p c | uamr c UDP-N-acetylmuramate + LalaDgluMdapDala c L-alanine-D-glutamate-meso-2,6-diaminoheptanedioate-D-alanine + atp c ATP C10H12N5O13P3 -> pi c Phosphate + adp c ADP C10H12N5O10P2 + h c H+ + um4p c UDP-N-acetylmuramoyl-L-alanyl-D-gamma-glutamyl-meso-2,6-diaminopimelate-D-alanine | cytosol | - | NP_217155 | -
h2o c+um4p c→ala D c+ugmd c | um4p c UDP-N-acetylmuramoyl-L-alanyl-D-gamma-glutamyl-meso-2,6-diaminopimelate-D-alanine + h2o c H2O H2O -> ala D c D-Alanine + ugmd c UDP-N-acetylmuramoyl-L-alanyl-D-gamma-glutamyl-meso-2,6-diaminopimelate | cytosol | - | - | -
alaala c+atp c+fdxrd c+uGgl c→adp c+pi c+uGgla c+fdxo 2 2 c | alaala c D-Alanyl-D-alanine + fdxrd c Reduced ferredoxin + atp c ATP C10H12N5O13P3 + uGgl c UDP-N-acetylmuramoyl-L-alanyl-gamma-D-glutamyl-L-lysine -> pi c Phosphate + adp c ADP C10H12N5O10P2 + uGgla c UDP-N-acetylmuramoyl-L-alanyl-gamma-D-glutamyl-L-lysyl-D-alanyl-D-alanine + fdxo 2 2 c Oxidized ferredoxin | cytosol | - | NP_216674 | -
alaala c+h2o c→2.0ala D c | alaala c D-Alanyl-D-alanine + h2o c H2O H2O -> 2 ala D c D-Alanine | cytosol | 3.4.13.22 | - | -
2pg c⇌3pg c | 2pg c D-Glycerate 2-phosphate <-> 3pg c 3-Phospho-D-glycerate | cytosol | 5.4.2.1, 5.4.2.12, 5.4.2.11 | NP_217418 or NP_215975 or NP_218046 | -
dhor S c+mqn8 c→mql8 c+orot c | mqn8 c Menaquinone 8 + dhor S c (S)-Dihydroorotate -> mql8 c Menaquinol 8 + orot c Orotate C5H3N2O4 | cytosol | - | - | -
fadh2 c+mqn8 c→fad c+mql8 c | mqn8 c Menaquinone 8 + fadh2 c Flavin adenine dinucleotide reduced -> mql8 c Menaquinol 8 + fad c Flavin adenine dinucleotide oxidized | cytosol | - | - | -
air c→for c+nh4 c+pi c+5hbzid c | air c 5-amino-1-(5-phospho-D-ribosyl)imidazole -> pi c Phosphate + for c Formate + 5hbzid c 5-hydroxybenzimidazole + nh4 c Ammonium | cytosol | - | NP_214519 | -
10fthf c+h2o c→for c+h c+thf c | h2o c H2O H2O + 10fthf c 10-Formyltetrahydrofolate -> for c Formate + h c H+ + thf c 5,6,7,8-Tetrahydrofolate | cytosol | 3.5.1.10 | YP_177962 | -
appl c+atp c+adcobhex c→adocbi c+adp c+h c+pi c | adcobhex c Adenosyl-cobyric acid + appl c 1-Aminopropan-2-ol + atp c ATP C10H12N5O13P3 -> pi c Phosphate + adp c ADP C10H12N5O10P2 + h c H+ + adocbi c Adenosyl cobinamide | cytosol | 6.3.1.10 | NP_216987 | -
r5p c⇌ru5p D c | r5p c Alpha-D-Ribose 5-phosphate <-> ru5p D c D-Ribulose 5-phosphate | cytosol | 5.3.1.6 | NP_215557 | -
ru5p D c→db4p c+for c+h c | ru5p D c D-Ribulose 5-phosphate -> for c Formate + h c H+ + db4p c 3,4-dihydroxy-2-butanone 4-phosphate | cytosol | 4.1.99.12 | NP_215411 or NP_215917 | -
ru5p D c⇌xu5p D c | ru5p D c D-Ribulose 5-phosphate <-> xu5p D c D-Xylulose 5-phosphate | cytosol | 5.1.3.1 | NP_215271 | -
frdp c+5.0ipdp c→octdp c+5.0ppi c | frdp c Farnesyl diphosphate + 5 ipdp c Isopentenyl diphosphate -> 5 ppi c Diphosphate + octdp c All-trans-Octaprenyl diphosphate | cytosol | 2.5.1.90 | NP_214847 or NP_217610 or NP_215341 or NP_216091 | -
frdp c+7.0ipdp c→7.0ppi c+decdp c | frdp c Farnesyl diphosphate + 7 ipdp c Isopentenyl diphosphate -> 7 ppi c Diphosphate + decdp c All trans Decaprenyl diphosphate | cytosol | 2.5.1.91 | NP_217847 or NP_214978 | -
ipdp c+decdp c→ppi c+udcpdp c | decdp c All trans Decaprenyl diphosphate + ipdp c Isopentenyl diphosphate -> ppi c Diphosphate + udcpdp c Undecaprenyl diphosphate | cytosol | - | NP_217847 or NP_214978 | -
s7p c→gmhep7p c | s7p c Sedoheptulose 7-phosphate -> gmhep7p c D-Glycero-D-manno-heptose 7-phosphate | cytosol | 5.3.1.28 | NP_216391 | -
atp c+s7p c→adp c+h c+s17bp c | s7p c Sedoheptulose 7-phosphate + atp c ATP C10H12N5O13P3 -> adp c ADP C10H12N5O10P2 + h c H+ + s17bp c Sedoheptulose 1,7-bisphosphate | cytosol | 2.7.1.11 | NP_215315 | -
h2o c+s17bp c→pi c+s7p c | s17bp c Sedoheptulose 1,7-bisphosphate + h2o c H2O H2O -> pi c Phosphate + s7p c Sedoheptulose 7-phosphate | cytosol | 3.1.3.11, 3.1.3.37 | NP_214597 | -
atp c+prpp c→ppi c+prbatp c | prpp c 5-Phospho-alpha-D-ribose 1-diphosphate + atp c ATP C10H12N5O13P3 -> ppi c Diphosphate + prbatp c 1-(5-Phosphoribosyl)-ATP | cytosol | 2.4.2.17 | NP_217262 | -
prpp c+ura c→ppi c+ump c | ura c Uracil + prpp c 5-Phospho-alpha-D-ribose 1-diphosphate -> ppi c Diphosphate + ump c UMP C9H11N2O9P | cytosol | 2.4.2.9 | NP_217748 or NP_215703 | -
atp c+ump c⇌adp c+udp c | atp c ATP C10H12N5O13P3 + ump c UMP C9H11N2O9P <-> adp c ADP C10H12N5O10P2 + udp c UDP C9H11N2O12P2 | cytosol | 2.7.4.22, 2.7.4.14, 2.7.4.4 | NP_218386 | -
h2o c+phitcoa c⇌hmpscoa c | phitcoa c E-Phenylitaconyl-CoA + h2o c H2O H2O <-> hmpscoa c (Hydroxymethylphenyl)succinyl-CoA | cytosol | - | YP_177661 or NP_214701 or NP_215390 or NP_217983 or YP_007412423 or NP_218010 or NP_217736 or YP_177800 or NP_215197 or NP_215384 or NP_214607 or YP_177941 or YP_177758 or NP_216527 | -
h2o c+phptna c→h c+phphbda c+phytol c | phptna c Pheophytin a + h2o c H2O H2O -> h c H+ + phphbda c Pheophorbide a + phytol c Phytol | cytosol | - | YP_177981 or NP_215416 | -
h2o c+4gudbd c→h c+4gudbutn c+nh3 c | 4gudbd_c_4 Guanidinobutanamide C5H13N4O + h2o c H2O H2O -> h c H+ + 4gudbutn_c_4 Guanidinobutanoate C5H11N3O2 + nh3 c Ammonia | cytosol | - | NP_215598 or NP_214742 or YP_177932 or NP_217650 or YP_177629 | -
12mgdg181 9 c⇌mgdg181 9 c | 12mgdg181_9_c_3-D-glucosyl-1,2-Diacylglycerol (n-C18 1) <-> mgdg181 9 c 1,2-Diacyl-3-beta-D-galactosyl-sn-glycerol (n-C18 1) | cytosol | - | - | -
anhm4p c+h2o c→ala D c+anhm3p c | anhm4p c 1,6-anhydrous-N-Acetylmuramyl-tetrapeptide + h2o c H2O H2O -> anhm3p c 1,6-anhydrous-N-Acetylmuramyl-tripeptide + ala D c D-Alanine | cytosol | - | - | -
atp c+didp c⇌adp c+ditp c | didp c DIDP; 2'-deoxyinosine-5'-diphosphate(3-) + atp c ATP C10H12N5O13P3 <-> ditp c DITP(4-) + adp c ADP C10H12N5O10P2 | cytosol | 2.7.4.6 | NP_215477 | -
ditp c+h2o c→dimp c+h c+ppi c | ditp c DITP(4-) + h2o c H2O H2O -> h c H+ + dimp c DIMP C10H12N4O7P + ppi c Diphosphate | cytosol | 3.6.1.66 | NP_217543 | -
h2o c+5pg35pg c→2.0gmp c+h c | 5pg35pg c 5-Phosphoguanylyl(3->5)guanosine + h2o c H2O H2O -> h c H+ + 2 gmp c GMP C10H12N5O8P | cytosol | - | - | -
acgam c+atp c→acgam6p c+adp c+h c | acgam c N-Acetyl-D-glucosamine + atp c ATP C10H12N5O13P3 -> adp c ADP C10H12N5O10P2 + h c H+ + acgam6p c N-Acetyl-D-glucosamine 6-phosphate | cytosol | 2.7.1.59 | - | -
h x+hco3 x⇌h2co3 x | hco3 x Bicarbonate + h x H+ <-> h2co3_x_Carbonic acid | peroxisome/glyoxysome | - | - | -
4abz c+2ahhmd c→dhpt c+ppi c | 4abz c 4-Aminobenzoate + 2ahhmd c 2 Amino 4 hydroxy 6 hydroxymethyl 7 8 dihydropteridine diphosphate C7H8N5O8P2 -> dhpt c Dihydropteroate + ppi c Diphosphate | cytosol | 2.5.1.15 | NP_216046 or NP_215370 | -
5fthf c+atp c→adp c+methf c+pi c | 5fthf c 5-Formyltetrahydrofolate + atp c ATP C10H12N5O13P3 -> pi c Phosphate + adp c ADP C10H12N5O10P2 + methf c 5,10-Methenyltetrahydrofolate | cytosol | 6.3.3.2 | NP_217273 | -
12mgdg180 c⇌mgdg180 c | 12mgdg180_c_3-D-glucosyl-1,2-Diacylglycerol (n-C18 0) <-> mgdg180 c 1,2-Diacyl-3-beta-D-galactosyl-sn-glycerol (n-C18 0) | cytosol | - | - | -
h2o c+xtp c→h c+ppi c+xmp c | xtp c XTP + h2o c H2O H2O -> h c H+ + ppi c Diphosphate + xmp c Xanthosine 5'-phosphate | cytosol | 3.6.1.66 | NP_217543 | -
h2o c+pgp184 6 9 12 15 c→pi c+pg184 6 9 12 15 c | pgp184 6 9 12 15 c Phosphatidylglycerophosphate (dioctadec-6-9-12-15-tetraenoyl, n-C18 4) + h2o c H2O H2O -> pi c Phosphate + pg184 6 9 12 15 c Phosphatidylglycerol (dioctadec-6-9-12-15-tetraenoyl, n-C18 4) | cytosol | - | - | -
atp c+trnatyr c+tyr L c→amp c+ppi c+tyrtrna c | trnatyr c TRNA(Tyr) + tyr L c L-Tyrosine + atp c ATP C10H12N5O13P3 -> amp c AMP C10H12N5O7P + tyrtrna c L-Tyrosyl-tRNA(Tyr) + ppi c Diphosphate | cytosol | 6.1.1.1 | NP_216866 | -
h2o p+udcpdp p→h p+pi p+udcpp p | udcpdp p Undecaprenyl diphosphate + h2o p H2O H2O -> h p H+ + udcpp p Undecaprenyl phosphate + pi p Phosphate | periplasm | - | NP_216301 | -
12dgr161 c+h2o c+udpsq c→h c+udp c+sqdg161 c | 12dgr161 c 1,2-Diacyl-sn-glycerol (dihexadec-9-enoyl, n-C16:1) + udpsq c UDP-6-sulfoquinovose + h2o c H2O H2O -> h c H+ + sqdg161 c Sulfoquinovosyldiacylglycerol (n-C16 1) + udp c UDP C9H11N2O12P2 | cytosol | - | NP_217157 or NP_216032 | -
atp c+dtdp c⇌adp c+dttp c | dtdp c DTDP C10H13N2O11P2 + atp c ATP C10H12N5O13P3 <-> adp c ADP C10H12N5O10P2 + dttp c DTTP C10H13N2O14P3 | cytosol | 2.7.4.6 | NP_215477 | -
12mgdg161 c⇌mgdg161 c | 12mgdg161_c_3-D-glucosyl-1,2-Diacylglycerol (n-C16 1) <-> mgdg161 c 1,2-Diacyl-3-beta-D-galactosyl-sn-glycerol (n-C16 1) | cytosol | - | - | -
gtp c+h2o c→ahdt c+for c+h c | h2o c H2O H2O + gtp c GTP C10H12N5O14P3 -> for c Formate + h c H+ + ahdt c 2-Amino-4-hydroxy-6-(erythro-1,2,3-trihydroxypropyl)dihydropteridine triphosphate | cytosol | 3.5.4.16 | NP_215173 | -
ahdt c+h2o c→dhpmp c+h c+ppi c | ahdt c 2-Amino-4-hydroxy-6-(erythro-1,2,3-trihydroxypropyl)dihydropteridine triphosphate + h2o c H2O H2O -> h c H+ + ppi c Diphosphate + dhpmp c Dihydroneopterin monophosphate | cytosol | 3.6.1.67 | NP_217448 or NP_217084 or NP_216848 | -
dhpmp c+h2o c→dhnpt c+pi c | h2o c H2O H2O + dhpmp c Dihydroneopterin monophosphate -> pi c Phosphate + dhnpt c Dihydroneopterin | cytosol | - | NP_216848 | -
atp c+h2o c→adp c+h c+pi c | atp c ATP C10H12N5O13P3 + h2o c H2O H2O -> pi c Phosphate + adp c ADP C10H12N5O10P2 + h c H+ | cytosol | 3.6.3.50, 3.6.3.51, 3.6.3.53, 3.6.3.54, 3.6.3.52, 3.6.1.15, 3.6.3.9, 3.6.3.8, 3.6.3.6, 3.6.3.7, 3.6.3.1, 3.6.3.5, 3.6.3.3, 3.6.3.4, 3.6.3.2, 3.6.3.10, 3.6.3.11, 3.6.3.12, 3.6.3.14, 3.6.3.15, 3.6.3.16, 3.6.3.17, 3.6.3.18, 3.6.3.19, 3.6.4.8, 3.6.4.7, 3.6.4.6, 3.6.4.5, 3.6.4.9, 3.6.3.20, 3.6.4.4, 3.6.3.21, 3.6.4.3, 3.6.3.22, 3.6.4.2, 3.6.4.1, 3.6.3.23, 3.6.3.24, 3.6.3.25, 3.6.3.26, 3.6.3.27, 3.6.3.28, 3.6.3.29, 3.6.3.31, 3.6.3.30, 3.6.3.32, 3.6.3.34, 3.6.3.33, 3.6.3.35, 3.6.3.36, 3.6.3.37, 3.6.3.38, 3.6.3.39, 3.6.1.8, 3.6.1.3, 3.6.3.40, 3.6.3.41, 3.6.4.10, 3.6.3.42, 3.6.3.43, 3.6.4.11, 3.6.1.5, 3.6.3.44, 3.6.4.12, 3.6.4.13, 3.6.3.46, 3.6.3.47, 3.6.3.48, 3.6.3.49 | - | -
h2o c+malttre c→malt c+tre c | malttre c Maltosyltrehalose + h2o c H2O H2O -> tre c Trehalose + malt c Maltose C12H22O11 | cytosol | - | NP_216060 | -